Cardiolipin Biosynthesis CL(i-14:0/i-21:0/23:0/23:0) (SMP0486563)

Organism: Homo sapiens
Category: Metabolite Pathway / Metabolic

Description:
Cardiolipin (CL) is an important component of the inner mitochondrial membrane where it constitutes about 20% of the total lipid composition. It is essential for the optimal function of numerous enzymes that are involved in mitochondrial energy metabolism (Wikipedia). Cardiolipin biosynthesis occurs mainly in the mitochondria, but there also exists an alternative synthesis route for CDP-diacylglycerol that takes place in the endoplasmic reticulum. This second route may supplement this pathway. All membrane-localized enzymes are coloured dark green in the image. First, dihydroxyacetone phosphate (or glycerone phosphate) from glycolysis is used by the cytosolic enzyme glycerol-3-phosphate dehydrogenase [NAD(+)] to synthesize sn-glycerol 3-phosphate. Second, the mitochondrial outer membrane enzyme glycerol-3-phosphate acyltransferase esterifies an acyl-group to the sn-1 position of sn-glycerol 3-phosphate to form 1-acyl-sn-glycerol 3-phosphate (lysophosphatidic acid or LPA). Third, the enzyme 1-acyl-sn-glycerol-3-phosphate acyltransferase converts LPA into phosphatidic acid (PA or 1,2-diacyl-sn-glycerol 3-phosphate) by esterifying an acyl-group to the sn-2 position of the glycerol backbone. PA is then transferred to the inner mitochondrial membrane to continue cardiolipin synthesis. Fourth, magnesium-dependent phosphatidate cytidylyltransferase catalyzes the conversion of PA into CDP-diacylglycerol. Fifth, CDP-diacylglycerol--glycerol-3-phosphate 3-phosphatidyltransferase synthesizes phosphatidylglycerophosphate (PGP). Sixth, phosphatidylglycerophosphatase and protein-tyrosine phosphatase dephosphorylates PGP to form phosphatidylglycerol (PG). Last, cardiolipin synthase catalyzes the synthesis of cardiolipin by transferring a phosphatidyl group from a second CDP-diacylglycerol to PG. It requires a divalent metal cation cofactor.

Reactions among these elements:
1. Dihydroxyacetone phosphate + NADH => Glycerol 3-phosphate + NAD; catalysed by Glycerol-3-phosphate dehydrogenase [NAD(+)], cytoplasmic (GPD1)
2. Isotetradecanoyl-CoA + Glycerol 3-phosphate => Coenzyme A + LysoPA(i-14:0/0:0); catalysed by Glycerol-3-phosphate acyltransferase (GPAM)

Proteins:
Glycerol-3-phosphate dehydrogenase [NAD(+)], cytoplasmic (GPD1, P21695); 1-Acyl-sn-glycerol-3-phosphate acyltransferase epsilon (AGPAT5, Q9NUQ2); Phosphatidate cytidylyltransferase 2 (CDS2, O95674); CDP-diacylglycerol--glycerol-3-phosphate 3-phosphatidyltransferase, mitochondrial (PGS1, Q32NB8); Phosphatidylglycerophosphatase and protein-tyrosine phosphatase 1 (PTPMT1, Q8WUK0); Cardiolipin synthase (CRLS1, Q9UJA2); Glycerol-3-phosphate acyltransferase

Genes in the diagram:
GPAM

Metabolites:
CDP-DG(i-14:0/i-21:0); Coenzyme A; Cytidine monophosphate; Cytidine triphosphate; Dihydroxyacetone phosphate; Glycerol 3-phosphate; Hydrogen Ion; Isoheneicosanoyl-CoA; Isotetradecanoyl-CoA; LysoPA(i-14:0/0:0); NAD; NADH; PG(16:0/16:0); Phosphate; Pyrophosphate; Water

References:
PMID 16678169, PMID 21173190, PMID 22409430, PMID 16460752, PMID 18238778, PMID 24549054, PMID 7772607, PMID 14702039, PMID 17974005